One carbon pool by folate in Neisseria meningitidis serogroup B (strain M04-240196)
Subsystem of Path2Models BMID000000142741, a genome-scale metabolic model of Neisseria meningitidis serogroup B (strain M04-240196). It holds 21 reactions and 11 genes.
The model assigns no subsystems; reactions are grouped by the KEGG pathway of their KEGG reaction, so a group may be only a fragment of its pathway. Arrows are two-way because the pipeline did not curate directions.

reaction | equation | compartment | EC | gene rule | PMID
5,10-Methylenetetrahydrofolate:dUMP C-methyltransferase | (6R)-5,10-methylenetetrahydrofolate + dUMP <-> dTMP + dihydrofolate(2-) | intracellular | 2.1.1.45 | NMBM04240196_0526 | -
5,6,7,8-tetrahydrofolate:NAD+ oxidoreductase | H(+) + NADH(2-) + dihydrofolate(2-) <-> (6S)-5,6,7,8-tetrahydrofolate + NAD(+) | intracellular | 1.5.1.3 | NMBM04240196_0316 | -
dihydrofolate:NAD+ oxidoreductase | H(+) + NADH(2-) + folate <-> dihydrofolate(2-) + NAD(+) | intracellular | 1.5.1.3 | NMBM04240196_0316 | -
5,6,7,8-tetrahydrofolate:NADP+ oxidoreductase | H(+) + dihydrofolate(2-) + NADPH <-> NADP(+) + (6S)-5,6,7,8-tetrahydrofolate | intracellular | 1.5.1.3 | NMBM04240196_0316 | -
dihydrofolate:NADP+ oxidoreductase | H(+) + NADPH + folate <-> dihydrofolate(2-) + NADP(+) | intracellular | 1.5.1.3 | NMBM04240196_0316 | -
5,10-methylenetetrahydrofolate:NADP+ oxidoreductase | (6R)-5,10-methylenetetrahydrofolate + NADP(+) <-> (6R)-5,10-methenyltetrahydrofolate + NADPH | intracellular | 1.5.1.5 | NMBM04240196_2020 | -
R04326 | H2O + N(1)-(5-phospho-D-ribosyl)glycinamide(1-) + (6R)-5,10-methenyltetrahydrofolate <-> 2 H(+) + N(2)-formyl-N(1)-(5-phospho-D-ribosyl)glycinamide(2-) + (6S)-5,6,7,8-tetrahydrofolate | intracellular | 2.1.2.2 | NMBM04240196_0663 | -
10-Formyltetrahydrofolate:5'-phosphoribosylglycinamide formyltransferase | H(+) + N(2)-formyl-N(1)-(5-phospho-D-ribosyl)glycinamide(2-) + (6S)-5,6,7,8-tetrahydrofolate <-> 10-formyltetrahydrofolate(2-) + N(1)-(5-phospho-D-ribosyl)glycinamide(1-) | intracellular | 2.1.2.2 | NMBM04240196_0663 or NMBM04240196_1181 or NMBM04240196_1780 | -
10-Formyltetrahydrofolate:5'-phosphoribosyl-5-amino-4-imidazolecarboxamide formyltransferase | 10-formyltetrahydrofolate(2-) + 5-amino-1-(5-phospho-D-ribosyl)imidazole-4-carboxamide(2-) <-> 5-formamido-1-(5-phospho-D-ribosyl)imidazole-4-carboxamide(2-) + (6S)-5,6,7,8-tetrahydrofolate | intracellular | 2.1.2.3 | NMBM04240196_1181 or NMBM04240196_0663 or NMBM04240196_1780 | -
5,10-Methylenetetrahydrofolate:glycine hydroxymethyltransferase | (6R)-5,10-methylenetetrahydrofolate + H2O + glycine <-> L-serine + (6S)-5,6,7,8-tetrahydrofolate | intracellular | 2.1.2.1 | NMBM04240196_1106 or NMBM04240196_1591 | -
S-aminomethyldihydrolipoylprotein:(6S)-tetrahydrofolate aminomethyltransferase (ammonia-forming) | NH4(+) + dihydrolipoylprotein + (6R)-5,10-methylenetetrahydrofolate <-> (6S)-5,6,7,8-tetrahydrofolate + S(8)-aminomethyldihydrolipoylprotein | intracellular | 2.1.2.10 | NMBM04240196_1591 or NMBM04240196_1106 | -
10-Formyltetrahydrofolate:L-methionyl-tRNA N-formyltransferase | (6S)-5,6,7,8-tetrahydrofolate + N-formylmethionyl-tRNA(fMet) <-> 10-formyltetrahydrofolate(2-) + Met-tRNA(Met) | intracellular | 2.1.2.9 | NMBM04240196_0114 | -
5,10-Methenyltetrahydrofolate 5-hydrolase (decyclizing) | H2O + (6R)-5,10-methenyltetrahydrofolate <-> H(+) + 10-formyltetrahydrofolate(2-) | intracellular | 3.5.4.9, 6.3.4.3 | NMBM04240196_2020 | -
Formate:tetrahydrofolate ligase (ADP-forming) | ATP + formate + (6S)-5,6,7,8-tetrahydrofolate <-> 10-formyltetrahydrofolate(2-) + ADP + phosphate | intracellular | 3.5.4.9, 6.3.4.3 | NMBM04240196_1780 or NMBM04240196_0663 or NMBM04240196_1181 | -
5,6,7,8-tetrahydrofolate:NAD+ oxidoreductase | 2 H(+) + 2 NADH(2-) + folate <-> (6S)-5,6,7,8-tetrahydrofolate + 2 NAD(+) | intracellular | 1.5.1.3 | NMBM04240196_0316 | -
5,10-methylenetetrahydrofolate:NAD+ oxidoreductase | (6R)-5,10-methylenetetrahydrofolate + NAD(+) <-> NADH(2-) + (6R)-5,10-methenyltetrahydrofolate | intracellular | 1.5.1.15, 1.5.1.5 | NMBM04240196_2020 | -
5-Formyltetrahydrofolate cyclo-ligase (ADP-forming) | H(+) + ATP + 5-Formyltetrahydrofolate <-> H(+) + (6R)-5,10-methenyltetrahydrofolate + ADP + phosphate | intracellular | 6.3.3.2 | NMBM04240196_2041 | -
S-Aminomethyldihydrolipoylprotein:(6S)-tetrahydrofolate aminomethyltransferase (ammonia-forming) | H2O + (6R)-5,10-methenyltetrahydrofolate <-> H(+) + 5-Formyltetrahydrofolate | intracellular | 2.1.2.10 | NMBM04240196_1591 | -
5,6,7,8-tetrahydrofolate:NADP+ oxidoreductase | 2 H(+) + 2 NADPH + folate <-> 2 NADP(+) + (6S)-5,6,7,8-tetrahydrofolate | intracellular | 1.5.1.3 | NMBM04240196_0316 | -
5-Methyltetrahydrofolate:L-homocysteine S-methyltransferase | L-methionine zwitterion + (6S)-5,6,7,8-tetrahydrofolate <-> homocysteine zwitterion + 5-methyltetrahydrofolate(2-) | intracellular | 2.1.1.13, 2.1.1.14 | NMBM04240196_1216 | -
5,10-Methylenetetrahydrofolate:D-alanine 2-hydroxymethyltransferase | D-alanine zwitterion + (6R)-5,10-methylenetetrahydrofolate + H2O <-> 2-methylserine zwitterion + (6S)-5,6,7,8-tetrahydrofolate | intracellular | 2.1.2.7 | NMBM04240196_1106 or NMBM04240196_1591 | -

Genes: NMBM04240196_0663, NMBM04240196_1181, NMBM04240196_1780, NMBM04240196_0526, NMBM04240196_1106, NMBM04240196_1591, NMBM04240196_0316, NMBM04240196_2020, NMBM04240196_2041, NMBM04240196_0114, NMBM04240196_1216